Folate Metabolism in an organism or community that the file does not name
Subsystem of P3_G1 (Mvgnu/glyclact), a genome-scale metabolic model of an organism or community that the file does not name. It holds 9 reactions and 12 genes.
The model file names no subsystems; reactions are grouped by the subsystem or pathway that their identifiers have in BiGG, VMH, KEGG or MetaCyc, so a group may be only a fragment of its pathway.

1. Glycolaldehyde dehydrogenase (GCALDD), EC 1.2.1.21
   Glycolaldehyde + H2O + NAD+ => Glycolate + 2 H+ + NADH  (cytosol)
   Genes: GNFGEFAM_01311 or GNFGEFAM_01735

2. Aminomethyltransferase (FOMETRi), EC 2.1.2.10
   5-Formyltetrahydrofolate + H+ => H2O + 5,10-Methenyltetrahydrofolate  (cytosol)
   Genes: GNFGEFAM_00187

3. Methenyltetrahydrofolate cyclohydrolase (MTHFC), EC 1.5.1.15, 3.5.4.9
   H2O + 5,10-Methenyltetrahydrofolate <=> 10-Formyltetrahydrofolate + H+  (cytosol)
   Genes: GNFGEFAM_02243

4. Formyltetrahydrofolate deformylase (FTHFD), EC 3.5.1.10
   10-Formyltetrahydrofolate + H2O => Formate + H+ + 5,6,7,8-Tetrahydrofolate  (cytosol)
   Genes: GNFGEFAM_02701

5. Glycine Cleavage System (GLYCL), EC 1.4.4.2, 1.8.1.4, 2.1.2.10
   Glycine + NAD+ + 5,6,7,8-Tetrahydrofolate => CO2 + 5,10-Methylenetetrahydrofolate + NADH + Ammonium  (cytosol)
   Genes: (GNFGEFAM_00178 and GNFGEFAM_01915) or (GNFGEFAM_00178 and GNFGEFAM_00179 and GNFGEFAM_00180 and GNFGEFAM_01915)

6. Methylenetetrahydrofolate dehydrogenase (NADP) (MTHFD), EC 1.5.1.5
   5,10-Methylenetetrahydrofolate + NADP+ <=> 5,10-Methenyltetrahydrofolate + NADPH  (cytosol)
   Genes: GNFGEFAM_02243

7. Tetrahydrofolate aminomethyltransferase (THFAT), EC 2.1.2.10
   H2O + 5,10-Methenyltetrahydrofolate => 5-Formyltetrahydrofolate + H+  (cytosol)
   Genes: GNFGEFAM_03428

8. Methylenetetrahydrofolate dehydrogenase  NAD (MTHFD2i), EC 1.5.1.15
   5,10-Methylenetetrahydrofolate + NAD+ => 5,10-Methenyltetrahydrofolate + NADH  (cytosol)
   Genes: GNFGEFAM_00832

9. 5,10-methylenetetrahydrofolate reductase (NADH) (MTHFR2), EC 1.5.1.20
   2 H+ + 5,10-Methylenetetrahydrofolate + NADH => 5-Methyltetrahydrofolate + NAD+  (cytosol)
   Genes: GNFGEFAM_03729